BPE_RA11 (Devlin-Moyer/macaw): ethanol degradation II
Organism: an organism or community that the file does not name
3 reactions and 3 genes.

1. alcohol dehydrogenase;ethanol dehydrogenase;NAD-dependent alcohol dehydrogenase;ethanol:NAD+ oxidoreductase, EC 1.1.1.1
   ethanol + NAD+ <-> acetaldehyde + NADH + H+  (system)
   Genes: BP2601

2. acetaldehyde dehydrogenase (NAD+), EC 1.2.1.3
   acetaldehyde + NAD+ + H2O -> acetate + NADH + 2 H+  (system)
   Genes: BP2157

3. acetyl CoA synthetase;acetate:CoA ligase (AMP-forming);acetyl-CoA synthetase (AMP-forming);acetyl-coA synthetase, EC 6.2.1.1
   acetate + ATP + CoA -> acetyl-CoA + AMP + diphosphate  (system)
   Genes: BP2409

Genes: BP2409, BP2157, BP2601